B_wexlerae (DriesClose/Validation-PaRMMoSaHN): icosapentaenoate biosynthesis III (8-desaturase, mammals)
Organism: an organism or community that the file does not name
33 reactions and 1 gene.

reaction | equation | compartment | EC | gene rule | PMID
rxn00873_c0: Butanoate:CoA ligase (AMP-forming) | ATP + CoA + Butyrate -> PPi + H+ + AMP + Butyryl-CoA | cytosol | 6.2.1.2, 6.2.1.3 | KMAKEL_13825 | -
rxn00947_c0: Palmitate:CoA ligase (AMP-forming) | ATP + CoA + Palmitate -> PPi + H+ + AMP + Palmitoyl-CoA | cytosol | 6.2.1.2, 6.2.1.3 | KMAKEL_13825 | -
rxn05247_c0: FACOAL140(ISO) | ATP + CoA + fa1 -> PPi + AMP + fa1coa | cytosol | 6.2.1.2, 6.2.1.3 | KMAKEL_13825 | -
rxn05248_c0: FACOAL150(anteiso) | ATP + CoA + fa4 -> PPi + AMP + fa4coa | cytosol | 6.2.1.2, 6.2.1.3 | KMAKEL_13825 | -
rxn05249_c0: FACOAL150(ISO) | ATP + CoA + fa3 -> PPi + AMP + fa3coa | cytosol | 6.2.1.2, 6.2.1.3 | KMAKEL_13825 | -
rxn05250_c0: FACOAL160(ISO) | ATP + CoA + fa6 -> PPi + AMP + fa6coa | cytosol | 6.2.1.2, 6.2.1.3 | KMAKEL_13825 | -
rxn05251_c0: FACOAL170(anteiso) | ATP + CoA + fa12 -> PPi + AMP + fa12coa | cytosol | 6.2.1.2, 6.2.1.3 | KMAKEL_13825 | -
rxn05252_c0: FACOAL170(ISO) | ATP + CoA + fa11 -> PPi + AMP + fa11coa | cytosol | 6.2.1.2, 6.2.1.3 | KMAKEL_13825 | -
rxn05736_c0: acyl-coenzyme A ligase | ATP + CoA + Myristic acid -> PPi + H+ + AMP + Myristoyl-CoA | cytosol | 6.2.1.2, 6.2.1.3 | KMAKEL_13825 | -
rxn08448_c0: fatty-acid-CoA ligase (decanoate transport via vectoral Co-A coupling) | ATP [cytosol] + CoA [cytosol] + H+ [extracellular space] + Decanoate [extracellular space] -> PPi [cytosol] + 2 H+ [cytosol] + AMP [cytosol] + Decanoyl-CoA [cytosol] | several | 6.2.1.2, 6.2.1.3 | KMAKEL_13825 | -
rxn08449_c0: fatty-acid-CoA ligase (dodecanoate transport via vectoral Co-A coupling) | ATP [cytosol] + CoA [cytosol] + H+ [extracellular space] + ddca [extracellular space] -> PPi [cytosol] + 2 H+ [cytosol] + AMP [cytosol] + Lauroyl-CoA [cytosol] | several | 6.2.1.2, 6.2.1.3 | KMAKEL_13825 | -
rxn08450_c0: fatty-acid-CoA ligase (tetradecanoate transport via vectoral Co-A coupling) | ATP [cytosol] + CoA [cytosol] + H+ [extracellular space] + Myristic acid [extracellular space] -> PPi [cytosol] + 2 H+ [cytosol] + AMP [cytosol] + Myristoyl-CoA [cytosol] | several | 6.2.1.2, 6.2.1.3 | KMAKEL_13825 | -
rxn08451_c0: fatty-acid-CoA ligase (tetradecenoate transport via vectoral Co-A coupling) | ATP [cytosol] + CoA [cytosol] + H+ [extracellular space] + tetradecenoate [extracellular space] -> PPi [cytosol] + H+ [cytosol] + AMP [cytosol] + Tetradecenoyl-CoA [cytosol] | several | 6.2.1.2, 6.2.1.3 | KMAKEL_13825 | -
rxn08452_c0: fatty-acid-CoA ligase (hexadecanoate transport via vectoral Co-A coupling) | ATP [cytosol] + CoA [cytosol] + H+ [extracellular space] + Palmitate [extracellular space] -> PPi [cytosol] + 2 H+ [cytosol] + AMP [cytosol] + Palmitoyl-CoA [cytosol] | several | 6.2.1.2, 6.2.1.3 | KMAKEL_13825 | -
rxn08453_c0: fatty-acid-CoA ligase (hexadecenoate transport via vectoral Co-A coupling) | ATP [cytosol] + CoA [cytosol] + H+ [extracellular space] + hexadecenoate [extracellular space] -> PPi [cytosol] + H+ [cytosol] + AMP [cytosol] + Hexadecenoyl-CoA [cytosol] | several | 6.2.1.2, 6.2.1.3 | KMAKEL_13825 | -
rxn08454_c0: fatty-acid-CoA ligase (octadecanoate transport via vectoral Co-A coupling) | ATP [cytosol] + CoA [cytosol] + H+ [extracellular space] + ocdca [extracellular space] -> PPi [cytosol] + 2 H+ [cytosol] + AMP [cytosol] + strcoa [cytosol] | several | 6.2.1.2, 6.2.1.3 | KMAKEL_13825 | -
rxn08455_c0: fatty-acid-CoA ligase (octadecenoate transport via vectoral Co-A coupling) | ATP [cytosol] + CoA [cytosol] + H+ [extracellular space] + octadecenoate [extracellular space] -> PPi [cytosol] + H+ [cytosol] + AMP [cytosol] + Octadecenoyl-CoA [cytosol] | several | 6.2.1.2, 6.2.1.3 | KMAKEL_13825 | -
rxn08456_c0: fatty-acid-CoA ligase (hexanoate transport via vectoral Co-A coupling) | ATP [cytosol] + CoA [cytosol] + H+ [extracellular space] + Hexanoate [extracellular space] -> PPi [cytosol] + 2 H+ [cytosol] + AMP [cytosol] + Hexanoyl-CoA [cytosol] | several | 6.2.1.2, 6.2.1.3 | KMAKEL_13825 | -
rxn08457_c0: fatty-acid-CoA ligase (octanoate transport via vectoral Co-A coupling) | ATP [cytosol] + CoA [cytosol] + H+ [extracellular space] + octanoate [extracellular space] -> PPi [cytosol] + 2 H+ [cytosol] + AMP [cytosol] + Octanoyl-CoA [cytosol] | several | 6.2.1.2, 6.2.1.3 | KMAKEL_13825 | -
rxn09444_c0: octanoyl-CoA ligase | ATP + CoA + octanoate -> PPi + H+ + AMP + Octanoyl-CoA | cytosol | 6.2.1.2, 6.2.1.3 | KMAKEL_13825 | -
rxn09447_c0: fatty-acid--CoA ligase (octadecynoate) | ATP + CoA + octadecynoate -> PPi + AMP + Octadecynoyl-CoA | cytosol | 6.2.1.2, 6.2.1.3 | KMAKEL_13825 | -
rxn09449_c0: acyl-coenzyme A ligase | ATP + CoA + ocdca -> PPi + H+ + AMP + strcoa | cytosol | 6.2.1.2, 6.2.1.3 | KMAKEL_13825 | -
rxn09452_c0: acyl-coenzyme A ligase | ATP + CoA + ddca -> PPi + H+ + AMP + Lauroyl-CoA | cytosol | 6.2.1.2, 6.2.1.3 | KMAKEL_13825 | -
rxn09453_c0: fatty-acid--CoA ligase (decanoate), peroxisomal | ATP + CoA + Decanoate -> PPi + H+ + AMP + Decanoyl-CoA | cytosol | 6.2.1.2, 6.2.1.3 | KMAKEL_13825 | -
rxn10019_c0: fatty-acid--CoA ligase (Iso-C16:1) | ATP + CoA + Fatty acid (Iso-C16:1) <-> PPi + H+ + AMP + Iso-C16:1 CoA | cytosol | 6.2.1.2, 6.2.1.3 | KMAKEL_13825 | -
rxn10020_c0: fatty-acid--CoA ligase (anteiso-C17:1) | ATP + CoA + Fatty acid (Anteiso-C17:1) <-> PPi + H+ + AMP + Anteiso-C17:1 CoA | cytosol | 6.2.1.2, 6.2.1.3 | KMAKEL_13825 | -
rxn10021_c0: fatty-acid--CoA ligase (Iso-C17:1) | ATP + CoA + Fatty acid (Iso-C17:1) <-> PPi + H+ + AMP + Iso-C17:1 CoA | cytosol | 6.2.1.2, 6.2.1.3 | KMAKEL_13825 | -
rxn10404_c0: fatty-acid--CoA ligase (Iso-C14:0) | ATP + CoA + fa1 -> PPi + AMP + Iso-C14:0 CoA | cytosol | 6.2.1.2, 6.2.1.3 | KMAKEL_13825 | -
rxn10405_c0: fatty-acid--CoA ligase (anteiso-C15:0) | ATP + CoA + fa4 -> PPi + AMP + Anteiso-C15:0 CoA | cytosol | 6.2.1.2, 6.2.1.3 | KMAKEL_13825 | -
rxn10406_c0: fatty-acid--CoA ligase (Iso-C15:0) | ATP + CoA + fa3 -> PPi + AMP + Iso-C15:0 CoA | cytosol | 6.2.1.2, 6.2.1.3 | KMAKEL_13825 | -
rxn10407_c0: fatty-acid--CoA ligase (Iso-C16:0) | ATP + CoA + fa6 -> PPi + AMP + Iso-C16:0 CoA | cytosol | 6.2.1.2, 6.2.1.3 | KMAKEL_13825 | -
rxn10409_c0: fatty-acid--CoA ligase (Iso-C17:0) | ATP + CoA + fa11 -> PPi + AMP + Iso-C17:0 CoA | cytosol | 6.2.1.2, 6.2.1.3 | KMAKEL_13825 | -
rxn12282_c0: acyl coa transferase (c18:1(c9)) | ATP + CoA + Oleate -> PPi + H+ + AMP + cis-octadec-9-enoyl-coa | cytosol | 6.2.1.2, 6.2.1.3 | KMAKEL_13825 | -